# Metabolic pathways - Streptomyces sp. RPA4-2 (part 2 of 9)
KEGG pathway srpz01100
Organism: Streptomyces sp. RPA4-2 (Prokaryotes > Bacteria > Actinomycetota > Streptomyces)
The steps and any description are KEGG's general ones. This genome's genes are matched to them by orthology.

C5 isoprenoid biosynthesis, non-mevalonate pathway (module M00096, complete in this genome)
Step 4: 4-(Cytidine 5'-diphospho)-2-C-methyl-D-erythritol <=> 2-Phospho-4-(cytidine 5'-diphospho)-2-C-methyl-D-erythritol. 4-(Cytidine 5'-diphospho)-2-C-methyl-D-erythritol + ATP <=> 2-Phospho-4-(cytidine 5'-diphospho)-2-C-methyl-D-erythritol + ADP (R05634, EC 2.7.1.148). Catalysed by 4-diphosphocytidyl-2-C-methyl-D-erythritol kinase: HEP85_17420.
Step 5: 2-Phospho-4-(cytidine 5'-diphospho)-2-C-methyl-D-erythritol <=> 2-C-Methyl-D-erythritol 2,4-cyclodiphosphate. 2-Phospho-4-(cytidine 5'-diphospho)-2-C-methyl-D-erythritol <=> 2-C-Methyl-D-erythritol 2,4-cyclodiphosphate + CMP (R05637, EC 4.6.1.12). Catalysed by 2-C-methyl-D-erythritol 2,4-cyclodiphosphate synthase: ispF (HEP85_18895).
Step 6: 2-C-Methyl-D-erythritol 2,4-cyclodiphosphate <=> 1-Hydroxy-2-methyl-2-butenyl 4-diphosphate. 2-C-Methyl-D-erythritol 2,4-cyclodiphosphate + 2 Reduced ferredoxin <=> 1-Hydroxy-2-methyl-2-butenyl 4-diphosphate + H2O + 2 Oxidized ferredoxin (R08689, EC 1.17.7.1). Catalysed by (E)-4-hydroxy-3-methylbut-2-enyl-diphosphate synthase: ispG (HEP85_28940), ispG (HEP85_33405). Alternatively: 1-Hydroxy-2-methyl-2-butenyl 4-diphosphate + H2O + Oxidized flavodoxin <=> 2-C-Methyl-D-erythritol 2,4-cyclodiphosphate + Reduced flavodoxin (R10859, EC 1.17.7.3). Catalysed by (E)-4-hydroxy-3-methylbut-2-enyl-diphosphate synthase: ispG.
Step 7: 1-Hydroxy-2-methyl-2-butenyl 4-diphosphate <=> Isopentenyl diphosphate. 1-Hydroxy-2-methyl-2-butenyl 4-diphosphate + 2 Reduced ferredoxin + 2 H+ <=> Isopentenyl diphosphate + 2 Oxidized ferredoxin + H2O (R05884, EC 1.17.7.4). Catalysed by 4-hydroxy-3-methylbut-2-en-1-yl diphosphate reductase: HEP85_25855.
Step 8: Isopentenyl diphosphate <=> Dimethylallyl diphosphate (R01123, EC 5.3.3.2). Catalysed by isopentenyl-diphosphate Delta-isomerase: idi (HEP85_33315).

Deoxyribonucleotide biosynthesis, ADP/GDP/CDP/UDP => dATP/dGTP/dCTP/dUTP (module M00053, complete in this genome)
Step 1: ADP <=> dADP. dADP + Thioredoxin disulfide + H2O <=> Thioredoxin + ADP (R02017, EC 1.17.4.1). Catalysed by ribonucleoside-diphosphate reductase alpha chain: HEP85_26655, HEP85_29505; ribonucleoside-diphosphate reductase beta chain: HEP85_26650.
Step 2: dADP <=> dATP. ATP + dADP <=> ADP + dATP (R01137, EC 2.7.4.6). Catalysed by nucleoside-diphosphate kinase: ndk (HEP85_14435).
Step 3: New starting compound: GDP <=> dGDP. dGDP + Thioredoxin disulfide + H2O <=> GDP + Thioredoxin (R02019, EC 1.17.4.1). Catalysed by ribonucleoside-diphosphate reductase alpha chain: HEP85_26655, HEP85_29505; ribonucleoside-diphosphate reductase beta chain: HEP85_26650.
Step 4: dGDP <=> dGTP. ATP + dGDP <=> ADP + dGTP (R01857, EC 2.7.4.6). Catalysed by nucleoside-diphosphate kinase: ndk.
Step 5: New starting compound: CDP <=> dCDP. dCDP + Thioredoxin disulfide + H2O <=> Thioredoxin + CDP (R02024, EC 1.17.4.1). Catalysed by ribonucleoside-diphosphate reductase alpha chain: HEP85_26655, HEP85_29505; ribonucleoside-diphosphate reductase beta chain: HEP85_26650.
Step 6: dCDP <=> dCTP. ATP + dCDP <=> ADP + dCTP (R02326, EC 2.7.4.6). Catalysed by nucleoside-diphosphate kinase: ndk.
Step 7: New starting compound: UDP <=> dUDP. dUDP + Thioredoxin disulfide + H2O <=> Thioredoxin + UDP (R02018, EC 1.17.4.1). Catalysed by ribonucleoside-diphosphate reductase alpha chain: HEP85_26655, HEP85_29505; ribonucleoside-diphosphate reductase beta chain: HEP85_26650.
Step 8: dUDP <=> dUTP. ATP + dUDP <=> ADP + dUTP (R02331, EC 2.7.4.6). Catalysed by nucleoside-diphosphate kinase: ndk.

Siroheme biosynthesis, glutamyl-tRNA => siroheme (module M00846, complete in this genome)
Step 1: L-Glutamyl-tRNA(Glu) <=> (S)-4-Amino-5-oxopentanoate. L-Glutamyl-tRNA(Glu) + NADPH + H+ <=> (S)-4-Amino-5-oxopentanoate + tRNA(Glu) + NADP+ (R04109, EC 1.2.1.70). Catalysed by glutamyl-tRNA reductase: HEP85_23070.
Step 2: (S)-4-Amino-5-oxopentanoate <=> 5-Aminolevulinate. 5-Aminolevulinate <=> (S)-4-Amino-5-oxopentanoate (R02272, EC 5.4.3.8). Catalysed by glutamate-1-semialdehyde 2,1-aminomutase: hemL (HEP85_23250).
Step 3: 5-Aminolevulinate <=> Porphobilinogen. 2 5-Aminolevulinate <=> Porphobilinogen + 2 H2O (R00036, EC 4.2.1.24). Catalysed by porphobilinogen synthase: hemB (HEP85_23085).
Step 4: Porphobilinogen <=> Hydroxymethylbilane. 4 Porphobilinogen + H2O <=> Hydroxymethylbilane + 4 Ammonia (R00084, EC 2.5.1.61). Catalysed by hydroxymethylbilane synthase: hemC (HEP85_15320), hemC (HEP85_23075).
Step 5: Hydroxymethylbilane <=> Uroporphyrinogen III. Hydroxymethylbilane <=> Uroporphyrinogen III + H2O (R03165, EC 4.2.1.75). Catalysed by uroporphyrinogen-III synthase: HEP85_16335; uroporphyrinogen III methyltransferase / synthase: HEP85_23080.
Step 6: Uroporphyrinogen III <=> Precorrin 2. 2 S-Adenosyl-L-methionine + Uroporphyrinogen III <=> 2 S-Adenosyl-L-homocysteine + Precorrin 2 (R03194, EC 2.1.1.107). Catalysed by uroporphyrin-III C-methyltransferase / precorrin-2 dehydrogenase / sirohydrochlorin ferrochelatase: cobA (HEP85_08515); uroporphyrinogen III methyltransferase / synthase: HEP85_23080.
Step 7: Precorrin 2 <=> Sirohydrochlorin. Precorrin 2 + NAD+ <=> Sirohydrochlorin + NADH + H+ (R03947, EC 1.3.1.76). Catalysed by uroporphyrin-III C-methyltransferase / precorrin-2 dehydrogenase / sirohydrochlorin ferrochelatase: cobA.
Step 8: Sirohydrochlorin <=> Siroheme. Siroheme + 2 H+ <=> Fe2+ + Sirohydrochlorin (R02864, EC 4.99.1.4). Catalysed by uroporphyrin-III C-methyltransferase / precorrin-2 dehydrogenase / sirohydrochlorin ferrochelatase: cobA.

UDP-MurNAc biosynthesis, Fru-6P => UDP-MurNAc (module M00995, complete in this genome)
Step 1: D-Fructose 6-phosphate <=> D-Glucosamine 6-phosphate. L-Glutamine + D-Fructose 6-phosphate <=> L-Glutamate + D-Glucosamine 6-phosphate (R00768, EC 2.6.1.16). Catalysed by glutamine---fructose-6-phosphate transaminase (isomerizing): glmS (HEP85_15490), glmS (HEP85_24140).
Step 2: D-Glucosamine 6-phosphate <=> alpha-D-Glucosamine 1-phosphate. alpha-D-Glucosamine 1-phosphate <=> D-Glucosamine 6-phosphate (R02060, EC 5.4.2.10). Catalysed by phosphoglucosamine mutase: glmM (HEP85_24125).
Step 3: alpha-D-Glucosamine 1-phosphate <=> N-Acetyl-alpha-D-glucosamine 1-phosphate. Acetyl-CoA + alpha-D-Glucosamine 1-phosphate <=> CoA + N-Acetyl-alpha-D-glucosamine 1-phosphate (R05332, EC 2.3.1.157). Catalysed by bifunctional UDP-N-acetylglucosamine pyrophosphorylase / glucosamine-1-phosphate N-acetyltransferase: glmU (HEP85_17290).
Step 4: N-Acetyl-alpha-D-glucosamine 1-phosphate <=> UDP-N-acetyl-alpha-D-glucosamine. UTP + N-Acetyl-alpha-D-glucosamine 1-phosphate <=> Diphosphate + UDP-N-acetyl-alpha-D-glucosamine (R00416, EC 2.7.7.23). Catalysed by bifunctional UDP-N-acetylglucosamine pyrophosphorylase / glucosamine-1-phosphate N-acetyltransferase: glmU.
Step 5: UDP-N-acetyl-alpha-D-glucosamine <=> UDP-N-acetyl-3-(1-carboxyvinyl)-D-glucosamine. Phosphoenolpyruvate + UDP-N-acetyl-alpha-D-glucosamine <=> UDP-N-acetyl-3-(1-carboxyvinyl)-D-glucosamine + Orthophosphate (R00660, EC 2.5.1.7). Catalysed by UDP-N-acetylglucosamine 1-carboxyvinyltransferase: murA (HEP85_16295), HEP85_30030.
Step 6: UDP-N-acetyl-3-(1-carboxyvinyl)-D-glucosamine <=> UDP-N-acetylmuramate. UDP-N-acetylmuramate + NAD+ <=> UDP-N-acetyl-3-(1-carboxyvinyl)-D-glucosamine + NADH + H+ (R03191, EC 1.3.1.98). Catalysed by UDP-N-acetylmuramate dehydrogenase: HEP85_23785. Alternatively: UDP-N-acetylmuramate + NADP+ <=> UDP-N-acetyl-3-(1-carboxyvinyl)-D-glucosamine + NADPH + H+ (R03192, EC 1.3.1.98). Catalysed by UDP-N-acetylmuramate dehydrogenase: HEP85_23785.

Ornithine biosynthesis, glutamate => ornithine (module M00028, complete in this genome)
Step 1: L-Glutamate <=> N-Acetyl-L-glutamate. Acetyl-CoA + L-Glutamate <=> CoA + N-Acetyl-L-glutamate (R00259, EC 2.3.1.1). Catalysed by amino-acid N-acetyltransferase: HEP85_22825; glutamate N-acetyltransferase / amino-acid N-acetyltransferase: argJ (HEP85_08650); N-acetylglutamate synthase: HEP85_26135.
Step 2: N-Acetyl-L-glutamate <=> N-Acetyl-L-glutamate 5-phosphate. ATP + N-Acetyl-L-glutamate <=> ADP + N-Acetyl-L-glutamate 5-phosphate (R02649, EC 2.7.2.8). Catalysed by acetylglutamate kinase: argB (HEP85_08645).
Step 3: N-Acetyl-L-glutamate 5-phosphate <=> N-Acetyl-L-glutamate 5-semialdehyde. N-Acetyl-L-glutamate 5-semialdehyde + Orthophosphate + NADP+ <=> N-Acetyl-L-glutamate 5-phosphate + NADPH + H+ (R03443, EC 1.2.1.38). Catalysed by N-acetyl-gamma-glutamyl-phosphate reductase: argC (HEP85_08655).
Step 4: N-Acetyl-L-glutamate 5-semialdehyde <=> N-Acetylornithine. N-Acetylornithine + 2-Oxoglutarate <=> N-Acetyl-L-glutamate 5-semialdehyde + L-Glutamate (R02283, EC 2.6.1.11). Catalysed by acetylornithine/N-succinyldiaminopimelate aminotransferase: HEP85_08640.
Step 5: N-Acetylornithine <=> L-Ornithine. N-Acetylornithine + H2O <=> Acetate + L-Ornithine (R00669, EC 3.5.1.16). Catalysed by acetylornithine deacetylase: HEP85_33660. Alternatively: N-Acetylornithine + L-Glutamate <=> L-Ornithine + N-Acetyl-L-glutamate (R02282, EC 2.3.1.35). Catalysed by glutamate N-acetyltransferase / amino-acid N-acetyltransferase: argJ.

Glyoxylate cycle (module M00012, complete in this genome)
Step 1: Acetyl-CoA + Oxaloacetate <=> Citrate. Reaction R00351 (HEP85_15240, HEP85_18360, HEP85_29665, HEP85_29670, HEP85_43360), as in step 1 of module M00009.
Step 2: Citrate <=> cis-Aconitate. Reaction R01325 (acnA), as in step 2 of module M00009.
Step 3: cis-Aconitate <=> Isocitrate. Reaction R01900 (acnA), as in step 2 of module M00009.
Step 4: Isocitrate <=> Glyoxylate. Isocitrate <=> Succinate + Glyoxylate (R00479, EC 4.1.3.1). Catalysed by isocitrate/methylisocitrate lyase: aceA (HEP85_43250).
Step 5: Acetyl-CoA + Glyoxylate <=> (S)-Malate. (S)-Malate + CoA <=> Acetyl-CoA + H2O + Glyoxylate (R00472, EC 2.3.3.9). Catalysed by malate synthase: aceB (HEP85_31205), aceB (HEP85_43245).
Step 6: (S)-Malate <=> Oxaloacetate. Reaction R00342 (HEP85_24565), as in step 10 of module M00009.

Threonine biosynthesis, aspartate => homoserine => threonine (module M00018, complete in this genome)
Step 1: L-Aspartate <=> 4-Phospho-L-aspartate. ATP + L-Aspartate <=> ADP + 4-Phospho-L-aspartate (R00480, EC 2.7.2.4). Catalysed by aspartate kinase: HEP85_22220.
Step 2: 4-Phospho-L-aspartate <=> L-Aspartate 4-semialdehyde. L-Aspartate 4-semialdehyde + Orthophosphate + NADP+ <=> 4-Phospho-L-aspartate + NADPH + H+ (R02291, EC 1.2.1.11). Catalysed by aspartate-semialdehyde dehydrogenase: HEP85_14625, HEP85_22225.
Step 3: L-Aspartate 4-semialdehyde <=> L-Homoserine. L-Homoserine + NAD+ <=> L-Aspartate 4-semialdehyde + NADH + H+ (R01773, EC 1.1.1.3). Catalysed by homoserine dehydrogenase: HEP85_27320. Alternatively: L-Homoserine + NADP+ <=> L-Aspartate 4-semialdehyde + NADPH + H+ (R01775, EC 1.1.1.3). Catalysed by homoserine dehydrogenase: HEP85_27320.
Step 4: L-Homoserine <=> O-Phospho-L-homoserine. ATP + L-Homoserine <=> ADP + O-Phospho-L-homoserine (R01771, EC 2.7.1.39). Catalysed by homoserine kinase: thrB (HEP85_27330).
Step 5: O-Phospho-L-homoserine <=> L-Threonine. O-Phospho-L-homoserine + H2O <=> L-Threonine + Orthophosphate (R01466, EC 4.2.3.1). Catalysed by threonine synthase: thrC (HEP85_18670), thrC (HEP85_27325).

Purine degradation, xanthine => urea (module M00546, complete in this genome)
Step 1: Xanthine <=> Urate. Xanthine + NAD+ + H2O <=> Urate + NADH + H+ (R02103, EC 1.17.1.4). Catalysed by xanthine dehydrogenase YagR molybdenum-binding subunit: HEP85_06180, HEP85_33785; xanthine dehydrogenase YagS FAD-binding subunit: HEP85_06185, HEP85_33790; xanthine dehydrogenase YagT iron-sulfur-binding subunit: HEP85_33795.
Step 2: Urate <=> 5-Hydroxyisourate. Urate + Oxygen + H2O <=> 5-Hydroxyisourate + Hydrogen peroxide (R02106, EC 1.7.3.3). Catalysed by urate oxidase: pucL (HEP85_31095).
Step 3: 5-Hydroxyisourate <=> 5-Hydroxy-2-oxo-4-ureido-2,5-dihydro-1H-imidazole-5-carboxylate. 5-Hydroxyisourate + H2O <=> 5-Hydroxy-2-oxo-4-ureido-2,5-dihydro-1H-imidazole-5-carboxylate (R06601, EC 3.5.2.17). Catalysed by 5-hydroxyisourate hydrolase: uraH (HEP85_31090).
Step 4: 5-Hydroxy-2-oxo-4-ureido-2,5-dihydro-1H-imidazole-5-carboxylate <=> (S)-Allantoin. 5-Hydroxy-2-oxo-4-ureido-2,5-dihydro-1H-imidazole-5-carboxylate <=> (S)-Allantoin + CO2 (R06604, EC 4.1.1.97). Catalysed by 2-oxo-4-hydroxy-4-carboxy-5-ureidoimidazoline decarboxylase: HEP85_24790, uraD (HEP85_31085).
Step 5: (S)-Allantoin <=> Allantoate. (S)-Allantoin + H2O <=> Allantoate (R02425, EC 3.5.2.5). Catalysed by allantoinase: allB (HEP85_31230).
Step 6: Allantoate <=> Urea. Allantoate + H2O <=> (S)-Ureidoglycolate + Urea (R02422, EC 3.5.3.4). Catalysed by allantoicase: alc (HEP85_31235).

Pyrimidine deoxyribonucleotide biosynthesis, UDP => dTTP (module M00938, complete in this genome)
Step 1: UDP <=> dUDP. Reaction R02018 (HEP85_26655, HEP85_29505, HEP85_26650), as in step 7 of module M00053.
Step 2: dUDP <=> dUTP. Reaction R02331 (ndk), as in step 8 of module M00053.
Step 3: dUTP <=> dUMP. dUTP + H2O <=> dUMP + Diphosphate (R02100, EC 3.6.1.23). Catalysed by dUTP diphosphatase: dut (HEP85_29820).
Step 4: dUMP <=> dTMP. 5,10-Methylenetetrahydrofolate + dUMP + NADPH + H+ <=> Tetrahydrofolate + dTMP + NADP+ (R06613, EC 2.1.1.148). Catalysed by thymidylate synthase (FAD): thyX (HEP85_29160).
Step 5: dTMP <=> dTDP. ATP + dTMP <=> ADP + dTDP (R02094, EC 2.7.4.9). Catalysed by dTMP kinase: tmk (HEP85_22540).
Step 6: dTDP <=> dTTP. ATP + dTDP <=> ADP + dTTP (R02093, EC 2.7.4.6). Catalysed by nucleoside-diphosphate kinase: ndk.

Adenine ribonucleotide degradation, AMP => Urate (module M00958, complete in this genome)
Step 1: AMP <=> IMP. Reaction R00181. No gene is listed for this step.
Step 2: IMP <=> Inosine. IMP + H2O <=> Inosine + Orthophosphate (R01126, EC 3.1.3.5). Catalysed by 5'-nucleotidase: HEP85_19315, HEP85_28770; 5'-nucleotidase: HEP85_15770.
Step 3: From the substrate of step 1: AMP <=> Adenosine. AMP + H2O <=> Adenosine + Orthophosphate (R00183, EC 3.1.3.5). Catalysed by 5'-nucleotidase: HEP85_19315, HEP85_28770; 5'-nucleotidase: HEP85_15770.
Step 4: Adenosine <=> Inosine. Adenosine + H2O <=> Inosine + Ammonia (R01560, EC 3.5.4.4). Catalysed by adenosine deaminase: HEP85_04045, HEP85_23795, HEP85_25045; purine-nucleoside/S-methyl-5'-thioadenosine phosphorylase / adenosine deaminase: pgeF (HEP85_11670).
Step 5: Inosine <=> Hypoxanthine. Inosine + Orthophosphate <=> Hypoxanthine + alpha-D-Ribose 1-phosphate (R01863, EC 2.4.2.1). Catalysed by purine-nucleoside phosphorylase: HEP85_25125; purine-nucleoside/S-methyl-5'-thioadenosine phosphorylase / adenosine deaminase: pgeF.
Step 6: Hypoxanthine <=> Xanthine. Hypoxanthine + NAD+ + H2O <=> Xanthine + NADH + H+ (R01768, EC 1.17.1.4). Catalysed by xanthine dehydrogenase YagR molybdenum-binding subunit: HEP85_06180, HEP85_33785; xanthine dehydrogenase YagS FAD-binding subunit: HEP85_06185, HEP85_33790; xanthine dehydrogenase YagT iron-sulfur-binding subunit: HEP85_33795.
Step 7: Xanthine <=> Urate. Reaction R02103 (HEP85_06180, HEP85_33785, HEP85_06185, HEP85_33790, HEP85_33795), as in step 1 of module M00546.

Ornithine-ammonia cycle (module M00978, complete in this genome)
Step 1: Ammonia <=> L-Glutamine. ATP + L-Glutamate + Ammonia <=> ADP + Orthophosphate + L-Glutamine (R00253, EC 6.3.1.2). Catalysed by glutamine synthetase: HEP85_08835, glnA (HEP85_12235), glnII (HEP85_12285), glnA (HEP85_12455).
Step 2: L-Glutamine <=> Carbamoyl phosphate. 2 ATP + L-Glutamine + HCO3- + H2O <=> 2 ADP + Orthophosphate + L-Glutamate + Carbamoyl phosphate (R00575, EC 6.3.5.5). Catalysed by carbamoyl-phosphate synthase large subunit: carB (HEP85_08140); carbamoyl-phosphate synthase small subunit: carA (HEP85_08145).
Step 3: Carbamoyl phosphate <=> L-Citrulline. Carbamoyl phosphate + L-Ornithine <=> Orthophosphate + L-Citrulline (R01398, EC 2.1.3.3). Catalysed by ornithine carbamoyltransferase: argF (HEP85_29975).
Step 4: L-Citrulline <=> N-(L-Arginino)succinate. ATP + L-Citrulline + L-Aspartate <=> AMP + Diphosphate + N-(L-Arginino)succinate (R01954, EC 6.3.4.5). Catalysed by argininosuccinate synthase: argG (HEP85_03500), HEP85_08605.
Step 5: N-(L-Arginino)succinate <=> L-Arginine. N-(L-Arginino)succinate <=> Fumarate + L-Arginine (R01086, EC 4.3.2.1). Catalysed by argininosuccinate lyase: argH (HEP85_08600).
Step 6: L-Arginine <=> CO2 + Ammonia. L-Arginine + 2 H2O <=> L-Ornithine + CO2 + 2 Ammonia (R13308, EC 3.5.3.27). Catalysed by arginine dihydrolase: ddaH (HEP85_06920), ddaH (HEP85_12615).

GABA (gamma-Aminobutyrate) shunt (module M00027, complete in this genome)
Step 1: L-Glutamate <=> 4-Aminobutanoate. L-Glutamate <=> 4-Aminobutanoate + CO2 (R00261, EC 4.1.1.15). Catalysed by glutamate decarboxylase: HEP85_22645.
Step 2: 4-Aminobutanoate <=> Succinate semialdehyde. 4-Aminobutanoate + 2-Oxoglutarate <=> Succinate semialdehyde + L-Glutamate (R01648, EC 2.6.1.19). Catalysed by 4-aminobutyrate aminotransferase: HEP85_31455; 4-aminobutyrate aminotransferase / (S)-3-amino-2-methylpropionate transaminase / 5-aminovalerate transaminase: gabT (HEP85_28875). Alternatively: 4-Aminobutanoate + Pyruvate <=> Succinate semialdehyde + L-Alanine (R10178, EC 2.6.1.96). Catalysed by 4-aminobutyrate---pyruvate transaminase: HEP85_43485.
Step 3: Succinate semialdehyde <=> Succinate. Succinate semialdehyde + NAD+ + H2O <=> Succinate + NADH + H+ (R00713, EC 1.2.1.16). Catalysed by succinate-semialdehyde dehydrogenase / glutarate-semialdehyde dehydrogenase: HEP85_06825, HEP85_24355. Alternatively: Succinate semialdehyde + NADP+ + H2O <=> Succinate + NADPH + H+ (R00714, EC 1.2.1.16, 1.2.1.79). Catalysed by succinate-semialdehyde dehydrogenase / glutarate-semialdehyde dehydrogenase: HEP85_06825, HEP85_24355.

Guanine ribonucleotide biosynthesis, IMP => GDP,GTP (module M00050, complete in this genome)
Step 1: IMP <=> Xanthosine 5'-phosphate. IMP + NAD+ + H2O <=> Xanthosine 5'-phosphate + NADH + H+ (R01130, EC 1.1.1.205). Catalysed by IMP dehydrogenase: guaB (HEP85_24305), HEP85_24310.
Step 2: Xanthosine 5'-phosphate <=> GMP. ATP + Xanthosine 5'-phosphate + Ammonia <=> AMP + Diphosphate + GMP (R01230, EC 6.3.5.2). Catalysed by GMP synthase (glutamine-hydrolysing): guaA (HEP85_24380). Alternatively: ATP + Xanthosine 5'-phosphate + L-Glutamine + H2O <=> AMP + Diphosphate + GMP + L-Glutamate (R01231, EC 6.3.5.2). Catalysed by GMP synthase (glutamine-hydrolysing): guaA.
Step 3: GMP <=> GDP. ATP + GMP <=> ADP + GDP (R00332, EC 2.7.4.8). Catalysed by guanylate kinase: gmk (HEP85_08120).
Step 4: GDP <=> GTP. ATP + GDP <=> ADP + GTP (R00330, EC 2.7.4.6). Catalysed by nucleoside-diphosphate kinase: ndk.

Pyrimidine ribonucleotide biosynthesis, UMP => UDP/UTP,CDP/CTP (module M00052, complete in this genome)
Step 1: UMP <=> UDP. ATP + UMP <=> ADP + UDP (R00158, EC 2.7.4.22). Catalysed by uridylate kinase: pyrH (HEP85_28670).
Step 2: UDP <=> UTP. ATP + UDP <=> ADP + UTP (R00156, EC 2.7.4.6). Catalysed by nucleoside-diphosphate kinase: ndk.
Step 3: UTP <=> CTP. ATP + UTP + Ammonia <=> ADP + Orthophosphate + CTP (R00571, EC 6.3.4.2). Catalysed by CTP synthase: HEP85_09805. Alternatively: ATP + UTP + L-Glutamine + H2O <=> ADP + Orthophosphate + CTP + L-Glutamate (R00573, EC 6.3.4.2). Catalysed by CTP synthase: HEP85_09805.
Step 4: CTP <=> CDP. ATP + CDP <=> ADP + CTP (R00570, EC 2.7.4.6). Catalysed by nucleoside-diphosphate kinase: ndk.

Ectoine biosynthesis, aspartate => ectoine (module M00033, complete in this genome)
Step 1: L-Aspartate <=> 4-Phospho-L-aspartate. Reaction R00480 (HEP85_22220), as in step 1 of module M00018.
Step 2: 4-Phospho-L-aspartate <=> L-Aspartate 4-semialdehyde. Reaction R02291 (HEP85_14625, HEP85_22225), as in step 2 of module M00018.
Step 3: L-Aspartate 4-semialdehyde <=> L-2,4-Diaminobutanoate. L-Glutamate + L-Aspartate 4-semialdehyde <=> 2-Oxoglutarate + L-2,4-Diaminobutanoate (R06977, EC 2.6.1.76). Catalysed by diaminobutyrate-2-oxoglutarate transaminase: ectB (HEP85_10370), HEP85_20540, HEP85_29465.
Step 4: L-2,4-Diaminobutanoate <=> N(gamma)-Acetyldiaminobutyrate. L-2,4-Diaminobutanoate + Acetyl-CoA <=> N(gamma)-Acetyldiaminobutyrate + CoA (R06978, EC 2.3.1.178). Catalysed by L-2,4-diaminobutyric acid acetyltransferase: ectA (HEP85_10365).
Step 5: N(gamma)-Acetyldiaminobutyrate <=> Ectoine. N(gamma)-Acetyldiaminobutyrate <=> H2O + Ectoine (R06979, EC 4.2.1.108). Catalysed by L-ectoine synthase: HEP85_00550, HEP85_10375.

Pantothenate biosynthesis, valine/L-aspartate => pantothenate (module M00119, complete in this genome)
Step 1: L-Valine <=> 3-Methyl-2-oxobutanoic acid. Reaction R01214 (HEP85_08450, HEP85_28155), as in step 5 of module M00019.
Step 2: 3-Methyl-2-oxobutanoic acid <=> 2-Dehydropantoate. 5,10-Methylenetetrahydrofolate + 3-Methyl-2-oxobutanoic acid + H2O <=> Tetrahydrofolate + 2-Dehydropantoate (R01226, EC 2.1.2.11). Catalysed by 3-methyl-2-oxobutanoate hydroxymethyltransferase: panB (HEP85_12510).
Step 3: 2-Dehydropantoate <=> (R)-Pantoate. (R)-Pantoate + NADP+ <=> 2-Dehydropantoate + NADPH + H+ (R02472, EC 1.1.1.169). Catalysed by 2-dehydropantoate 2-reductase: HEP85_13065, HEP85_30520, HEP85_32170.
Step 4: New starting compound: L-Aspartate <=> beta-Alanine. L-Aspartate <=> beta-Alanine + CO2 (R00489, EC 4.1.1.11, 4.1.1.15). Catalysed by aspartate 1-decarboxylase: panD (HEP85_33865); glutamate decarboxylase: HEP85_22645.
Step 5: (R)-Pantoate + beta-Alanine <=> Pantothenate. ATP + (R)-Pantoate + beta-Alanine <=> AMP + Diphosphate + Pantothenate (R02473, EC 6.3.2.1). Catalysed by pantoate--beta-alanine ligase: panC (HEP85_22790).

Coenzyme A biosynthesis, pantothenate => CoA (module M00120, complete in this genome)
Step 1: Pantothenate <=> D-4'-Phosphopantothenate. ATP + Pantothenate <=> ADP + D-4'-Phosphopantothenate (R03018, EC 2.7.1.33). Catalysed by type I pantothenate kinase: coaA (HEP85_24135); type III pantothenate kinase: HEP85_22805.
Step 2: D-4'-Phosphopantothenate <=> (R)-4'-Phosphopantothenoyl-L-cysteine. CTP + D-4'-Phosphopantothenate + L-Cysteine <=> CMP + Diphosphate + (R)-4'-Phosphopantothenoyl-L-cysteine (R04231, EC 6.3.2.5). Catalysed by phosphopantothenoylcysteine decarboxylase / phosphopantothenate---cysteine ligase: coaBC (HEP85_08110).
Step 3: (R)-4'-Phosphopantothenoyl-L-cysteine <=> Pantetheine 4'-phosphate. (R)-4'-Phosphopantothenoyl-L-cysteine <=> Pantetheine 4'-phosphate + CO2 (R03269, EC 4.1.1.36). Catalysed by phosphopantothenoylcysteine decarboxylase / phosphopantothenate---cysteine ligase: coaBC.
Step 4: Pantetheine 4'-phosphate <=> Dephospho-CoA. ATP + Pantetheine 4'-phosphate <=> Diphosphate + Dephospho-CoA (R03035, EC 2.7.7.3). Catalysed by pantetheine-phosphate adenylyltransferase: coaD (HEP85_28435).
Step 5: Dephospho-CoA <=> CoA. ATP + Dephospho-CoA <=> ADP + CoA (R00130, EC 2.7.1.24). Catalysed by dephospho-CoA kinase: coaE (HEP85_11135).

Biotin biosynthesis, pimeloyl-ACP/CoA => biotin (module M00123, complete in this genome)
Step 1: Pimeloyl-[acyl-carrier protein] <=> 8-Amino-7-oxononanoate. Pimeloyl-[acyl-carrier protein] + L-Alanine <=> 8-Amino-7-oxononanoate + Acyl-carrier protein + CO2 (R10124, EC 2.3.1.47). Catalysed by 8-amino-7-oxononanoate synthase: HEP85_07015, HEP85_19970.
Step 2: New starting compound: Pimeloyl-CoA <=> 8-Amino-7-oxononanoate. Pimeloyl-CoA + L-Alanine <=> 8-Amino-7-oxononanoate + CoA + CO2 (R03210, EC 2.3.1.47). Catalysed by 8-amino-7-oxononanoate synthase: HEP85_07015, HEP85_19970.
Step 3: 8-Amino-7-oxononanoate <=> 7,8-Diaminononanoate. S-Adenosyl-L-methionine + 8-Amino-7-oxononanoate <=> S-Adenosyl-4-methylthio-2-oxobutanoate + 7,8-Diaminononanoate (R03231, EC 2.6.1.62). Catalysed by adenosylmethionine---8-amino-7-oxononanoate aminotransferase: HEP85_07025.
Step 4: 7,8-Diaminononanoate <=> Dethiobiotin. ATP + 7,8-Diaminononanoate + CO2 <=> ADP + Orthophosphate + Dethiobiotin (R03182, EC 6.3.3.3). Catalysed by dethiobiotin synthetase: bioD (HEP85_07030).
Step 5: Dethiobiotin <=> Biotin. Dethiobiotin + Sulfur donor + 2 S-Adenosyl-L-methionine + 2 e- + 2 H+ <=> Biotin + 2 L-Methionine + 2 5'-Deoxyadenosine (R01078, EC 2.8.1.6). Catalysed by biotin synthase: bioB (HEP85_07020).

Assimilatory sulfate reduction, sulfate => H2S (module M00176, complete in this genome)
Step 1: Sulfate <=> Adenylyl sulfate. ATP + Sulfate <=> Diphosphate + Adenylyl sulfate (R00529, EC 2.7.7.4). Catalysed by sulfate adenylyltransferase subunit 1: HEP85_30560; sulfate adenylyltransferase subunit 2: cysD (HEP85_30565).
Step 2: Adenylyl sulfate <=> 3'-Phosphoadenylyl sulfate. ATP + Adenylyl sulfate <=> ADP + 3'-Phosphoadenylyl sulfate (R00509, EC 2.7.1.25). Catalysed by adenylylsulfate kinase: cysC (HEP85_30570).
Step 3: 3'-Phosphoadenylyl sulfate <=> Sulfite. Thioredoxin + 3'-Phosphoadenylyl sulfate <=> Thioredoxin disulfide + Sulfite + Adenosine 3',5'-bisphosphate (R02021, EC 1.8.4.8). Catalysed by phosphoadenosine phosphosulfate reductase: HEP85_30575.
Step 4: Sulfite <=> Hydrogen sulfide. Hydrogen sulfide + 3 NADP+ + 3 H2O <=> Sulfite + 3 NADPH + 3 H+ (R00858, EC 1.8.1.2). Catalysed by sulfite reductase (NADPH) flavoprotein alpha-component: HEP85_29920. Alternatively: Hydrogen sulfide + 6 Oxidized ferredoxin + 3 H2O <=> Sulfite + 6 Reduced ferredoxin + 6 H+ (R00859, EC 1.8.7.1). Catalysed by sulfite reductase (ferredoxin): HEP85_30585.

Methionine degradation (module M00035, complete in this genome)
Step 1: L-Methionine <=> S-Adenosyl-L-methionine. Orthophosphate + Diphosphate + S-Adenosyl-L-methionine <=> ATP + L-Methionine + H2O (R00177, EC 2.5.1.6). Catalysed by S-adenosylmethionine synthetase: metK (HEP85_00575), metK (HEP85_08105).
Step 2: S-Adenosyl-L-methionine <=> S-Adenosyl-L-homocysteine. S-Adenosyl-L-methionine + DNA cytosine <=> S-Adenosyl-L-homocysteine + 5-Methylcytosine in DNA (R04858, EC 2.1.1.37). Catalysed by DNA (cytosine-5)-methyltransferase 1: HEP85_15910, HEP85_19840, HEP85_27185, HEP85_27270.
Step 3: S-Adenosyl-L-homocysteine <=> L-Homocysteine. S-Adenosyl-L-homocysteine + H2O <=> Adenosine + L-Homocysteine (R00192, EC 3.13.2.1). Catalysed by adenosylhomocysteinase: ahcY (HEP85_16705).
Step 4: L-Serine + L-Homocysteine <=> L-Cystathionine. L-Serine + L-Homocysteine <=> L-Cystathionine + H2O (R01290, EC 4.2.1.22). Catalysed by cystathionine beta-synthase: HEP85_17060.

Adenine ribonucleotide biosynthesis, IMP => ADP,ATP (module M00049, complete in this genome)
Step 1: IMP <=> N6-(1,2-Dicarboxyethyl)-AMP. GTP + IMP + L-Aspartate <=> GDP + Orthophosphate + N6-(1,2-Dicarboxyethyl)-AMP (R01135, EC 6.3.4.4). Catalysed by adenylosuccinate synthase: HEP85_22130.
Step 2: N6-(1,2-Dicarboxyethyl)-AMP <=> AMP. N6-(1,2-Dicarboxyethyl)-AMP <=> Fumarate + AMP (R01083, EC 4.3.2.2). Catalysed by adenylosuccinate lyase: purB.
Step 3: AMP <=> ADP. ATP + AMP <=> 2 ADP (R00127, EC 2.7.4.3). Catalysed by adenylate kinase: HEP85_24065.
Step 4: ADP <=> ATP. ATP + NDP <=> ADP + Nucleoside triphosphate (R00331, EC 2.7.4.6). Catalysed by nucleoside-diphosphate kinase: ndk.

Betaine biosynthesis, choline => betaine (module M00555, complete in this genome)
Step 1: Choline <=> Betaine aldehyde. Choline + Oxygen <=> Betaine aldehyde + Hydrogen peroxide (R01022, EC 1.1.3.17). Catalysed by choline oxidase: HEP85_07755.
Step 2: Betaine aldehyde <=> Betaine. Betaine aldehyde + NAD+ + H2O <=> Betaine + NADH + 2 H+ (R02565, EC 1.2.1.8). Catalysed by betaine-aldehyde dehydrogenase: HEP85_07745, HEP85_24590, HEP85_28750, HEP85_28830. Alternatively: Betaine aldehyde + NADP+ + H2O <=> Betaine + NADPH + 2 H+ (R02566, EC 1.2.1.8). Catalysed by betaine-aldehyde dehydrogenase: HEP85_07745, HEP85_24590, HEP85_28750, HEP85_28830. Alternatively: Betaine aldehyde + Oxygen + H2O <=> Betaine + Hydrogen peroxide (R08211, EC 1.1.3.17). Catalysed by choline oxidase: HEP85_07755.

Glycine cleavage system (module M00621, complete in this genome)
Step 1: Glycine + Lipoylprotein <=> [Protein]-S8-aminomethyldihydrolipoyllysine + CO2 (R03425, EC 1.4.4.2). Catalysed by glycine cleavage system P protein (glycine dehydrogenase): gcvP (HEP85_07550).
Step 2: [Protein]-S8-aminomethyldihydrolipoyllysine + Tetrahydrofolate <=> Dihydrolipoylprotein + 5,10-Methylenetetrahydrofolate + Ammonia (R04125, EC 2.1.2.10). Catalysed by glycine cleavage system T protein (aminomethyltransferase): gcvT (HEP85_27895).
Step 3: Dihydrolipoylprotein <=> Lipoylprotein. Dihydrolipoylprotein + NAD+ <=> Lipoylprotein + NADH + H+ (R03815, EC 1.8.1.4). Catalysed by dihydrolipoyl dehydrogenase: lpdA.
Step 4: From the substrate of step 2: Glycine + Tetrahydrofolate <=> Ammonia + 5,10-Methylenetetrahydrofolate. Glycine + Tetrahydrofolate + NAD+ <=> 5,10-Methylenetetrahydrofolate + Ammonia + CO2 + NADH + H+ (R01221, EC 1.4.1.27). Catalysed by glycine cleavage system P protein (glycine dehydrogenase): gcvP; dihydrolipoyl dehydrogenase: lpdA; glycine cleavage system T protein (aminomethyltransferase): gcvT; glycine cleavage system H protein: gcvH (HEP85_27890), gcvH (HEP85_42795).

Leucine biosynthesis, 2-oxoisovalerate => 2-oxoisocaproate (module M00432, complete in this genome)
Step 1: 3-Methyl-2-oxobutanoic acid + Acetyl-CoA <=> alpha-Isopropylmalate. alpha-Isopropylmalate + CoA <=> Acetyl-CoA + 3-Methyl-2-oxobutanoic acid + H2O (R01213, EC 2.3.3.13). Catalysed by 2-isopropylmalate synthase: leuA (HEP85_13895), cimA (HEP85_28195), HEP85_35435.
Step 2: alpha-Isopropylmalate => (2R,3S)-3-Isopropylmalate. alpha-Isopropylmalate <=> 2-Isopropylmaleate + H2O (R03968, EC 4.2.1.33). Catalysed by 3-isopropylmalate/(R)-2-methylmalate dehydratase large subunit: leuC (HEP85_28345); 3-isopropylmalate/(R)-2-methylmalate dehydratase small subunit: leuD (HEP85_28350). Then: (2R,3S)-3-Isopropylmalate <=> 2-Isopropylmaleate + H2O (R04001, EC 4.2.1.33). Catalysed by 3-isopropylmalate/(R)-2-methylmalate dehydratase large subunit: leuC; 3-isopropylmalate/(R)-2-methylmalate dehydratase small subunit: leuD.
Step 3: (2R,3S)-3-Isopropylmalate <=> 4-Methyl-2-oxopentanoate. (2R,3S)-3-Isopropylmalate + NAD+ <=> (2S)-2-Isopropyl-3-oxosuccinate + NADH + H+ (R04426, EC 1.1.1.85). Catalysed by 3-isopropylmalate dehydrogenase: HEP85_28150. Then: 4-Methyl-2-oxopentanoate + CO2 <=> (2S)-2-Isopropyl-3-oxosuccinate (R01652). Non-enzymatic.

Lipoic acid biosynthesis, plants and bacteria, octanoyl-ACP => dihydrolipoyl-E2/H (module M00881, complete in this genome)
Step 1: Octanoyl-[acp] <=> [Lipoyl-carrier protein E2]-N6-octanoyl-L-lysine. Octanoyl-[acp] + Lipoyl-carrier protein E2 <=> [Lipoyl-carrier protein E2]-N6-octanoyl-L-lysine + Acyl-carrier protein (R12427, EC 2.3.1.181). Catalysed by lipoyl(octanoyl) transferase: lipB (HEP85_12210).
Step 2: [Lipoyl-carrier protein E2]-N6-octanoyl-L-lysine <=> Enzyme N6-(dihydrolipoyl)lysine. [Lipoyl-carrier protein E2]-N6-octanoyl-L-lysine + [Fe-S] cluster scaffold protein carrying a [4Fe-4S]2+ cluster + 2 S-Adenosyl-L-methionine + 2 Reduced [2Fe-2S] ferredoxin + 8 H+ <=> Enzyme N6-(dihydrolipoyl)lysine + [Fe-S] cluster scaffold protein + 2 Hydrogen sulfide + 4 Fe2+ + 2 L-Methionine + 2 5'-Deoxyadenosine + 2 Oxidized [2Fe-2S] ferredoxin (R12423, EC 2.8.1.8). Catalysed by lipoyl synthase: lipA (HEP85_12215).
Step 3: From the substrate of step 1: Octanoyl-[acp] <=> [Glycine cleavage system H]-N6-octanoyl-L-lysine. Octanoyl-[acp] + Glycine cleavage system H <=> [Glycine cleavage system H]-N6-octanoyl-L-lysine + Acyl-carrier protein (R12428, EC 2.3.1.181). Catalysed by lipoyl(octanoyl) transferase: lipB.
Step 4: [Glycine cleavage system H]-N6-octanoyl-L-lysine <=> Dihydrolipoylprotein. [Glycine cleavage system H]-N6-octanoyl-L-lysine + [Fe-S] cluster scaffold protein carrying a [4Fe-4S]2+ cluster + 2 S-Adenosyl-L-methionine + 2 Reduced [2Fe-2S] ferredoxin + 8 H+ <=> Dihydrolipoylprotein + [Fe-S] cluster scaffold protein + 2 Hydrogen sulfide + 4 Fe2+ + 2 L-Methionine + 2 5'-Deoxyadenosine + 2 Oxidized [2Fe-2S] ferredoxin (R12424, EC 2.8.1.8). Catalysed by lipoyl synthase: lipA.

Proline metabolism (module M00972, complete in this genome)
Step 1: L-Ornithine <=> L-Glutamate 5-semialdehyde. L-Ornithine + 2-Oxoglutarate <=> L-Glutamate 5-semialdehyde + L-Glutamate (R00667, EC 2.6.1.13). Catalysed by ornithine--oxo-acid transaminase: rocD (HEP85_06925), rocD (HEP85_24640), HEP85_33415.
Step 2: L-Glutamate 5-semialdehyde <=> (S)-1-Pyrroline-5-carboxylate. L-Glutamate 5-semialdehyde <=> (S)-1-Pyrroline-5-carboxylate + H2O (R03314). Non-enzymatic.
Step 3: (S)-1-Pyrroline-5-carboxylate <=> L-Proline. L-Proline + NAD+ <=> (S)-1-Pyrroline-5-carboxylate + NADH + H+ (R01248, EC 1.5.1.2). Catalysed by pyrroline-5-carboxylate reductase: proC (HEP85_22975). Alternatively: L-Proline + NADP+ <=> (S)-1-Pyrroline-5-carboxylate + NADPH + H+ (R01251, EC 1.5.1.2). Catalysed by pyrroline-5-carboxylate reductase: proC.
Step 4: L-Proline <=> (S)-1-Pyrroline-5-carboxylate. L-Proline + Quinone <=> (S)-1-Pyrroline-5-carboxylate + Hydroquinone (R01253, EC 1.5.5.2). Catalysed by proline dehydrogenase: HEP85_28130.

Serine biosynthesis, glycerate-3P => serine (module M00020, complete in this genome)
Step 1: 3-Phospho-D-glycerate <=> 3-Phosphonooxypyruvate. 3-Phospho-D-glycerate + NAD+ <=> 3-Phosphonooxypyruvate + NADH + H+ (R01513, EC 1.1.1.95). Catalysed by D-3-phosphoglycerate dehydrogenase / 2-oxoglutarate reductase: serA (HEP85_28105).
